Lactobacillus rhamnosus strain Lrh46 (Tjmoutinho/Lactobacillus): Phenylalanine metabolism
Organism: Lacticaseibacillus rhamnosus
3 reactions and 6 genes.
The model file names no subsystems; reactions are grouped by the subsystem or pathway that their identifiers have in BiGG, VMH, KEGG or MetaCyc, so a group may be only a fragment of its pathway.

1. 2-phenylacetamide amidohydrolase, EC 3.5.1.4
   H2O + H+ + 2-Phenylacetamide ⇌ NH3 + PACT  (cytosol)
   Genes: 47715_._281_._peg_._3129

2. acetaldehyde:NAD+ oxidoreductase (CoA-acetylating), EC 1.2.1.10
   NAD + CoA + Acetaldehyde ⇌ NADH + Acetyl-CoA + H+  (cytosol)
   Genes: 47715_._281_._peg_._2508

3. L-Phenylalanine:2-oxoglutarate aminotransferase, EC 2.6.1.1, 2.6.1.5, 2.6.1.57
   2-Oxoglutarate + L-Phenylalanine ⇌ L-Glutamate + Phenylpyruvate  (cytosol)
   Genes: (47715_._281_._peg_._1946 or 47715_._281_._peg_._532) or (47715_._281_._peg_._1044 or 47715_._281_._peg_._1055)